One subsystem of AGORA 1.03 Lactobacillus helveticus DPC 4571, a genome-scale metabolic model of Lactobacillus helveticus DPC 4571: 11 reactions.

1. S-adenosylmethione:2-demthylmenaquinone methyltransferase (menaquinone 8)
   2-Demethylmenaquinone 8 + S-Adenosyl-L-methionine ⇌ S-Adenosyl-L-homocysteine + H+ + Menaquinone 8  (cytosol)

2. Chorismate pyruvate lyase, EC 4.1.3.40
   chorismate → 4-hydroxybenzoate + pyruvate  (cytosol)

3. 2 succinyl 6 hydroxy 2 4 cyclohexadiene 1 carboxylate synthase
   2-Oxoglutarate + H+ + Isochorismate ⇌ 2-Succinyl-6-hydroxy-2,4-cyclohexadiene-1-carboxylate + CO2 + pyruvate  (cytosol)

4. O-succinylbenzoate-CoA synthase, EC 4.2.1.113
   2-Succinyl-6-hydroxy-2,4-cyclohexadiene-1-carboxylate → H2O + o-Succinylbenzoate  (cytosol)

5. o-succinylbenzoate-CoA ligase, EC 6.2.1.26
   ATP + CoA + o-Succinylbenzoate → AMP + Diphosphate + O-Succinylbenzoyl-CoA  (cytosol)

6. naphthoate synthase, EC 4.1.3.36
   O-Succinylbenzoyl-CoA → CoA + 1,4-Dihydroxy-2-naphthoate  (cytosol)

7. 1,4-dihydroxy-2-naphthoate octaprenyltransferase, EC 2.5.1.74
   1,4-Dihydroxy-2-naphthoate + H+ + all-trans-Octaprenyl diphosphate → 2-Demethylmenaquinol 8 + CO2 + Diphosphate  (cytosol)

8. isochorismate synthase, EC 5.4.4.2
   chorismate ⇌ Isochorismate  (cytosol)

9. 2-succinyl-6-hydroxy-2,4-cyclohexadiene-1-carboxylate synthase
   Isochorismate + Succinic semialdehyde → 2-Succinyl-6-hydroxy-2,4-cyclohexadiene-1-carboxylate + pyruvate  (cytosol)

10. 2-octaprenyl-6-methoxyphenol hydroxylase (anaerobic)
   2-Octaprenyl-6-methoxyphenol + 2 ATP + 3 H2O + NAD+ → 2-Octaprenyl-6-methoxy-1,4-benzoquinol + 2 ADP + 3 H+ + NADH + 2 phosphate  (cytosol)

11. 2-Octaprenylphenol hydroxylase (anaerobic)
   2-Octaprenylphenol + 2 ATP + 3 H2O + NAD+ → 2-Octaprenyl-6-hydroxyphenol + 2 ADP + 3 H+ + NADH + 2 phosphate  (cytosol)

Subsystem: Ubiquinone and other terpenoid-quinone biosynthesis